Path2Models BMID000000140714: Arachidonic acid metabolism
Organism: Pseudomonas syringae pv. syringae (strain B728a)
3 reactions and 7 genes.
The model assigns no subsystems; reactions are grouped by the KEGG pathway of their KEGG reaction, so a group may be only a fragment of its pathway. Arrows are two-way because the pipeline did not curate directions.

1. Glutathione: 15-HPETE oxidoreductase (MNXR17089_i), EC 1.11.1.9
   15(S)-HPETE(1-) + 2 glutathione ⇌ glutathione disulfide(2-) + H2O + 15(S)-HETE(1-)  (intracellular)
   Genes: Psyr_1010 or Psyr_3613 or Psyr_3670

2. Glutathione: 5-HPETE oxidoreductase (MNXR60350_i), EC 1.11.1.9
   2 glutathione + 5(S)-HPTE ⇌ glutathione disulfide(2-) + H2O + 5-hydroxy-6E,8Z,11Z,14Z-icosatetraenoate  (intracellular)
   Genes: Psyr_1010 or Psyr_3613 or Psyr_3670

3. (5-Glutamyl)-peptide:amino-acid 5-glutamyltransferase (MNXR59551_i), EC 2.3.2.2
   H(+) + an L-amino acid + leukotriene C4 ⇌ 5-L-glutamyl amino acid + leukotriene D4  (intracellular)
   Genes: Psyr_0691 or Psyr_2681 or MetaCyc_GJ94_699_MONOMER or MetaCyc_GJ94_2723_MONOMER

Genes: Psyr_1010, Psyr_3613, Psyr_3670, Psyr_0691, Psyr_2681, MetaCyc_GJ94_699_MONOMER, MetaCyc_GJ94_2723_MONOMER